Exchange and demand reactions in Lachnospira eligens ATCC 27750
Subsystem of Eubacterium eligens ATCC 27750 (cgj-tang/MAMBO_MCMC_run), a genome-scale metabolic model of Lachnospira eligens ATCC 27750. It holds 112 reactions.

Boundary reactions, extracellular, both ways: 1,2-Diacyl-sn-glycerol (dioctadecanoyl, n-C18:0); meso-2,6-Diaminoheptanedioate; 2-Demethylmenaquinone 8; 2-Oxobutanoate; acetate; N-acetyl-D-glucosamine; Adenine; Adenosine; Adenosylcobalamin; L-alanine; AMP; L-arabinose; L-argininium(1+); L-aspartate(1-); Biotin; calcium(2+); Cob(I)alamin; L-cysteinylglycine; Chloride; Co2+; cytosine; Cu2+; Cytidine; 2-deoxyadenosine; Deoxycytidine; Deoxyguanosine; Fe2+; Fe3+; Folate; Formate; D-Fructose; Fumarate; D-Galactose; D-Glucosamine; D-glucose; D-gluconate; L-glutamine; L-glutamate(1-); Glycine; Glycerol; Oxidized glutathione; Reduced glutathione; Guanine; proton; Hydrogen; Water; Hydrogen sulfide; Hypoxanthine; potassium; L-lysinium(1+); Maltose; D-Mannose; Melibiose; L-methionine; magnesium; Mn2+; D-Mannitol; Menaquinone 8; Sodium; Nicotinate; Ornithine; L-phenylalanine; Protoheme; hydrogenphosphate; L-proline; Pyridoxamine; Pyridoxal; Pyridoxine; Ubiquinone-8; Riboflavin; L-serine; Siroheme; sulfate; Spermidine; Sucrose; Thiamin; L-threonine; Thymidine; Trehalose; L-tyrosine; uracil; L-valine; aldehydo-D-xylose; Zinc.

Boundary reactions, extracellular, leaves the system: acetaldehyde; Arbutin; Arsenobetaine; Cob(II)alamin; Cadmium; carbon dioxide; chromate; ethanol; galactitol; glycolaldehyde; glycine betaine; Hg2+; (R)-lactate; (S)-lactate; Maltohexaose; maltotriose; Ammonium; Nitrate; O2; propionate; pyruvate; Salicin; D-glucitol; Succinate; Taurine; thiosulfate(2-); tyraminium.

Boundary reactions, cytosol, leaves the system: Produced biomass.